One subsystem of AGORA2 Streptococcus sanguinis SK408, a genome-scale metabolic model of Streptococcus sanguinis SK408, version 2.01: 5 reactions and 3 genes.

1. GD1b synthase
   CMP-N-acetyl-beta-neuraminate(2-) + ganglioside GM1 <=> CMP + GD1b + H+  (cytosol)
   Genes: HMPREF9391_RS05885 or HMPREF9391_RS05080

2. GD2 synthase
   N-Acetyl-D-galactosaminyl-1,4-beta-N-acetylneuraminyl-2,3-alpha-D- galactosyl-1,4-beta-D-glucosylceramide + CMP-N-acetyl-beta-neuraminate(2-) <=> CMP + GD2 + H+  (cytosol)
   Genes: HMPREF9391_RS05885 or HMPREF9391_RS05080

3. GQ1 synthase
   CMP-N-acetyl-beta-neuraminate(2-) + GT1a <=> CMP + GQ1 + H+  (cytosol)
   Genes: HMPREF9391_RS05080 or HMPREF9391_RS05885

4. GT1b synthase
   CMP-N-acetyl-beta-neuraminate(2-) + N-acetylneuraminosyl-D-galactosyl-N-acetyl-D-galactosaminyl-(N-acetylneuraminosyl)-D-galactosyl-D-glucosylceramide dianion <=> CMP + GT1b + H+  (cytosol)
   Genes: HMPREF9391_RS05080 or HMPREF9391_RS05885

5. Sialidase, Cytosol (Neu2)
   GT1b + H2O => N-acetylneuraminate + GD1b  (cytosol)
   Genes: HMPREF9391_RS01330
   MetaNetX MNXR85310

Subsystem: O-glycan degradation